Pentose and glucuronate interconversions in Capnocytophaga ochracea DSM 7271
Subsystem of AGORA 1.03 Capnocytophaga ochracea DSM 7271, a genome-scale metabolic model of Capnocytophaga ochracea DSM 7271. It holds 7 reactions and 8 genes.

1. arabinose-5-phosphate isomerase (A5PISO), EC 5.3.1.13
   D-ribulose 5-phosphate(2-) <-> D-Arabinose 5-phosphate  (cytosol)
   Genes: g.1959.peg.186

2. L-arabinose isomerase (ARAI), EC 5.3.1.4, 5.3.1.5
   L-arabinose <-> L-Ribulose  (cytosol)
   Genes: g.1959.peg.1500

3. ATP:D-ribulose-5-phosphate 1-phosphotransferase (PRKIN)
   ATP + D-ribulose 5-phosphate(2-) <-> ADP + H+ + D-Ribulose 1,5-bisphosphate  (cytosol)
   Genes: g.1959.peg.440

4. L-ribulose-5-phosphate 3-epimerase (RB5PE)
   L-Ribulose 5-phosphate <-> L-Xylulose 5-phosphate  (cytosol)
   Genes: 521097.5.peg.322

5. L-ribulose-phosphate 4-epimerase (RBP4E), EC 5.1.3.4
   L-Ribulose 5-phosphate <-> D-xylulose 5-phosphate(2-)  (cytosol)
   Genes: g.1959.peg.1114

6. UDPglucoseNAD+ oxidoreductase (UDPGDr)
   H2O + 2 NAD+ + UDPglucose <-> 3 H+ + 2 NADH + UDP-D-glucuronate  (cytosol)
   Genes: g.1959.peg.1548 or g.1959.peg.673

7. xylose isomerase (XYLI1), EC 5.3.1.5
   aldehydo-D-xylose <-> D-xylulose  (cytosol)
   Genes: g.1959.peg.1702